DNA replication - Dehalococcoides mccartyi CG5
KEGG pathway dmz03030
Organism: Dehalococcoides mccartyi CG5 (Prokaryotes > Bacteria > Chloroflexota > Dehalococcoides)
Projected from a reference pathway through KEGG orthologs, so not all of it need apply to this organism.
Class: Genetic Information Processing > Replication and repair

[Genes]
* X794_06305: DNA polymerase III subunit alpha [K02337; EC 2.7.7.7]
* X794_02330: DNA polymerase III subunit gamma/tau [K02343; EC 2.7.7.7]
* X794_02090: DNA polymerase III subunit delta' [K02341; EC 2.7.7.7]
* X794_00235: DNA polymerase III subunit delta [K02340; EC 2.7.7.7]
* X794_03480: DNA polymerase [K02338; EC 2.7.7.7]
* X794_05120: DNA polymerase III subunit beta [K02338; EC 2.7.7.7]
* X794_02115: replicative DNA helicase [K02314; EC 5.6.2.3]
* X794_02170: DNA primase [K02316; EC 2.7.7.101]
* X794_04590: single-stranded DNA-binding protein [K03111]
* X794_03130: ribonuclease HII [K03470; EC 3.1.26.4]
* X794_05940: DNA-directed DNA polymerase I [K02335; EC 2.7.7.7]
* X794_02390: DNA ligase [K01972; EC 6.5.1.2]
